One subsystem of Anaerotruncus colihominis DSM 17241 (cgj-tang/MAMBO_MCMC_run), a genome-scale metabolic model of Anaerotruncus colihominis DSM 17241: 3 reactions and 2 genes.
The model file names no subsystems; reactions are grouped by the subsystem or pathway that their identifiers have in BiGG, VMH, KEGG or MetaCyc, so a group may be only a fragment of its pathway.

1. Myo-inositol-1-phosphate isomerase, EC 5.5.1.4
   1D-myo-inositol 1-phosphate(2-) ⇌ D-Glucose 6-phosphate  (cytosol)
   Genes: 0000000.0.peg.2858

2. myo-inositol 3-phosphatase, EC 3.1.3.25
   H2O + 1D-myo-inositol 3-phosphate(2-) → myo-inositol + phosphate  (cytosol)
   Genes: 0000000.0.peg.1751

3. myo-inositol 4-phosphatase, EC 3.1.3.25
   H2O + 1D-myo-inositol 4-phosphate(2-) → myo-inositol + phosphate  (cytosol)
   Genes: 0000000.0.peg.1751

Genes: 0000000.0.peg.2858, 0000000.0.peg.1751

Subsystem: Inositol phosphate metabolism